Nucleotide interconversion in an organism or community that the file does not name
Subsystem of Shewanella_sp_NWS_MAG_00001_testmultiplegenomes (TheMEMOLab/SalmonMicrobialGenomeAtlas_SMGA), a genome-scale metabolic model of an organism or community that the file does not name. It holds 72 reactions and 51 genes.

1. 2,3-Cyclic UMP 3-nucleotidohydrolase (23PDE2)
   2,3-cyclic UMP(1-) + Water -> 3-UMP(2-) + proton  (cytosol)
   Genes: Shewanella_sp._NWS_MAG_00001__testmultiplegenomes.RAST.CDS.359

2. 2,3-Cyclic CMP 3-nucleotidohydrolase (23PDE4)
   2,3-Cyclic CMP + Water -> 3-cmp + proton  (cytosol)
   Genes: Shewanella_sp._NWS_MAG_00001__testmultiplegenomes.RAST.CDS.359

3. 2,3-Cyclic AMP 3-nucleotidohydrolase (23PDE7)
   2,3-Cyclic AMP + Water -> 3-AMP(2-) + proton  (cytosol)
   Genes: Shewanella_sp._NWS_MAG_00001__testmultiplegenomes.RAST.CDS.359

4. 2,3-Cyclic GMP 3-nucleotidohydrolase (23PDE9)
   2,3-Cyclic GMP + Water -> 3-GMP + proton  (cytosol)
   Genes: Shewanella_sp._NWS_MAG_00001__testmultiplegenomes.RAST.CDS.359

5. Adenylate Kinase (ADK1), EC 2.7.4.3
   AMP + ATP <-> 2 ADP  (cytosol)
   Genes: Shewanella_sp._NWS_MAG_00001__testmultiplegenomes.RAST.CDS.3249

6. adenylate kinase (Inorganic triphosphate) (ADK2), EC 2.7.4.3
   AMP + triphosphate(5-) <-> ADP + Diphosphate  (cytosol)
   Genes: Shewanella_sp._NWS_MAG_00001__testmultiplegenomes.RAST.CDS.3249

7. Adenylate Cyclase (ADNCYC), EC 4.6.1.1
   ATP -> 3,5-cyclic AMP(1-) + Diphosphate  (cytosol)
   Genes: Shewanella_sp._NWS_MAG_00001__testmultiplegenomes.RAST.CDS.825 or Shewanella_sp._NWS_MAG_00001__testmultiplegenomes.RAST.CDS.1508

8. 3, 5-Cyclic-Nucleotide Phosphodiesterase (PDE1), EC 3.1.4.17, 3.1.4.53
   3,5-cyclic AMP(1-) + Water -> AMP + proton  (cytosol)
   Genes: Shewanella_sp._NWS_MAG_00001__testmultiplegenomes.RAST.CDS.1273

9. ADPribose Diphosphatase (ADPRDP), EC 3.6.1.13
   ADPribose + Water -> AMP + 2 proton + alpha-D-Ribose 5-phosphate  (cytosol)
   Genes: Shewanella_sp._NWS_MAG_00001__testmultiplegenomes.RAST.CDS.1275

10. Adenylosuccinate Synthase (ADSS), EC 6.3.4.4
   L-aspartate + GTP + IMP -> N6-(1,2-Dicarboxyethyl)-AMP + GDP + 2 proton + hydrogenphosphate  (cytosol)
   Genes: Shewanella_sp._NWS_MAG_00001__testmultiplegenomes.RAST.CDS.735

11. Ap4A hydrolase (AP4AH), EC 3.6.1.41
   P(1),P(4)-bis(5-adenosyl) tetraphosphate(4-) + Water -> 2 ADP + 2 proton  (cytosol)
   Genes: Shewanella_sp._NWS_MAG_00001__testmultiplegenomes.RAST.CDS.1614

12. 3, 5-Bisphosphate Nucleotidase (BPNT), EC 3.1.3.7, 3.1.3.97
   Water + adenosine 3,5-bismonophosphate(4-) -> AMP + hydrogenphosphate  (cytosol)
   Genes: Shewanella_sp._NWS_MAG_00001__testmultiplegenomes.RAST.CDS.314 or Shewanella_sp._NWS_MAG_00001__testmultiplegenomes.RAST.CDS.1553

13. CMP nucleosidase (CMPN), EC 3.2.2.10
   CMP + Water -> cytosine + alpha-D-Ribose 5-phosphate  (cytosol)
   Genes: Shewanella_sp._NWS_MAG_00001__testmultiplegenomes.RAST.CDS.1160

14. ATPcytidine 5-Phosphotransferase (CYTDK1), EC 2.7.1.213, 2.7.1.48
   ATP + Cytidine -> ADP + CMP + proton  (cytosol)
   Genes: Shewanella_sp._NWS_MAG_00001__testmultiplegenomes.RAST.CDS.1998

15. cytidine kinase (GTP) (CYTDK2), EC 2.7.1.213, 2.7.1.48
   Cytidine + GTP -> CMP + GDP + proton  (cytosol)
   Genes: Shewanella_sp._NWS_MAG_00001__testmultiplegenomes.RAST.CDS.1998

16. Cytidylate Kinase (CMP) (CYTK1), EC 2.7.4.14, 2.7.4.25
   ATP + CMP <-> ADP + CDP  (cytosol)
   Genes: Shewanella_sp._NWS_MAG_00001__testmultiplegenomes.RAST.CDS.2973

17. Nucleoside-Diphosphate Kinase (ATP:CDP) (NDPK3), EC 2.7.4.6
   ATP + CDP <-> ADP + CTP  (cytosol)
   Genes: Shewanella_sp._NWS_MAG_00001__testmultiplegenomes.RAST.CDS.12

18. dCTP deaminase (DCTPD2), EC 3.5.4.13
   CTP + Water + proton -> Ammonium + UTP  (cytosol)
   Genes: Shewanella_sp._NWS_MAG_00001__testmultiplegenomes.RAST.CDS.1999

19. CTP Synthase (NH3) (CTPS1), EC 6.3.4.2
   ATP + Ammonium + UTP -> ADP + CTP + 2 proton + hydrogenphosphate  (cytosol)
   Genes: Shewanella_sp._NWS_MAG_00001__testmultiplegenomes.RAST.CDS.945

20. Nucleoside triphosphate pyrophosphorylase (ctp) (NTPP4), EC 3.6.1.65, 3.6.1.8, 3.6.1.9
   CTP + Water -> CMP + proton + Diphosphate  (cytosol)
   Genes: Shewanella_sp._NWS_MAG_00001__testmultiplegenomes.RAST.CDS.944

21. ribonucleoside-triphosphate reductase (CTP) (RNTR3), EC 1.17.4.2
   CTP + Reduced thioredoxin -> dCTP + Water + Oxidized thioredoxin  (cytosol)
   Genes: Shewanella_sp._NWS_MAG_00001__testmultiplegenomes.RAST.CDS.2483 or Shewanella_sp._NWS_MAG_00001__testmultiplegenomes.RAST.CDS.2756

22. dCTP deaminase (DCTPD), EC 3.5.4.13
   dCTP + Water + proton -> dUTP + Ammonium  (cytosol)
   Genes: Shewanella_sp._NWS_MAG_00001__testmultiplegenomes.RAST.CDS.1999

23. Nucleoside-Diphosphate Kinase (ATP:dUDP) (NDPK6), EC 2.7.4.6
   ATP + dUDP <-> ADP + dUTP  (cytosol)
   Genes: Shewanella_sp._NWS_MAG_00001__testmultiplegenomes.RAST.CDS.12

24. Nucleoside-Diphosphate Kinase (ATP:dCDP) (NDPK7), EC 2.7.4.6
   ATP + dCDP <-> ADP + dCTP  (cytosol)
   Genes: Shewanella_sp._NWS_MAG_00001__testmultiplegenomes.RAST.CDS.12

25. UTPcytidine 5-phosphotransferase (CYTDK4)
   Cytidine + UTP -> CMP + proton + UDP  (cytosol)
   Genes: Shewanella_sp._NWS_MAG_00001__testmultiplegenomes.RAST.CDS.1998

26. Nucleoside-Diphosphate Kinase (ATP:UDP) (NDPK2), EC 2.7.4.6
   ATP + UDP <-> ADP + UTP  (cytosol)
   Genes: Shewanella_sp._NWS_MAG_00001__testmultiplegenomes.RAST.CDS.12

27. Nucleoside triphosphate pyrophosphorylase (utp) (NTPP8), EC 3.6.1.8, 3.6.1.9
   Water + UTP -> proton + Diphosphate + UMP  (cytosol)
   Genes: Shewanella_sp._NWS_MAG_00001__testmultiplegenomes.RAST.CDS.944

28. UMP Kinase (UMPK), EC 2.7.4.14, 2.7.4.22, 2.7.4.4
   ATP + UMP <-> ADP + UDP  (cytosol)
   Genes: Shewanella_sp._NWS_MAG_00001__testmultiplegenomes.RAST.CDS.686

29. ribonucleoside-triphosphate reductase (UTP) (RNTR4), EC 1.17.4.2
   Reduced thioredoxin + UTP -> dUTP + Water + Oxidized thioredoxin  (cytosol)
   Genes: Shewanella_sp._NWS_MAG_00001__testmultiplegenomes.RAST.CDS.2756 or Shewanella_sp._NWS_MAG_00001__testmultiplegenomes.RAST.CDS.2483

30. Ribonucleoside-Diphosphate Reductase (CDP) (RNDR3), EC 1.17.4.1
   CDP + Reduced thioredoxin -> dCDP + Water + Oxidized thioredoxin  (cytosol)
   Genes: Shewanella_sp._NWS_MAG_00001__testmultiplegenomes.RAST.CDS.1053 or Shewanella_sp._NWS_MAG_00001__testmultiplegenomes.RAST.CDS.1052

31. Cytidylate Kinase (dCMP) (CYTK2), EC 2.7.4.13, 2.7.4.14, 2.7.4.25
   ATP + dCMP <-> ADP + dCDP  (cytosol)
   Genes: Shewanella_sp._NWS_MAG_00001__testmultiplegenomes.RAST.CDS.2973

32. Deoxyuridine Phosphorylase (DURIPP), EC 2.4.2.1, 2.4.2.2, 2.4.2.3
   Deoxyuridine + hydrogenphosphate <-> 2-Deoxy-D-ribose 1-phosphate + uracil  (cytosol)
   Genes: Shewanella_sp._NWS_MAG_00001__testmultiplegenomes.RAST.CDS.2022 or Shewanella_sp._NWS_MAG_00001__testmultiplegenomes.RAST.CDS.384

33. Gp4G hydrolase (GP4GH)
   P1,P4-Bis(5-guanosyl) tetraphosphate + Water -> 2 GDP + 2 proton  (cytosol)
   Genes: Shewanella_sp._NWS_MAG_00001__testmultiplegenomes.RAST.CDS.1614

34. guanosine-5-triphosphate,3-diphosphate diphosphatase (GTPDPDP), EC 3.6.1.11, 3.6.1.40
   Guanosine 3-diphosphate 5-triphosphate + Water -> proton + hydrogenphosphate + Guanosine 3,5-bis(diphosphate)  (cytosol)
   Genes: Shewanella_sp._NWS_MAG_00001__testmultiplegenomes.RAST.CDS.1878

35. guanosine-3,5-bis(diphosphate) 3-diphosphatase (PPGPPDP), EC 3.1.7.2
   Water + Guanosine 3,5-bis(diphosphate) -> GDP + Diphosphate  (cytosol)
   Genes: Shewanella_sp._NWS_MAG_00001__testmultiplegenomes.RAST.CDS.845

36. hypoxanthine dehydrogenase (HXAND), EC 1.17.1.4
   Water + Hypoxanthine + Nicotinamide adenine dinucleotide -> proton + Nicotinamide adenine dinucleotide - reduced + Xanthine  (cytosol)
   Genes: (Shewanella_sp._NWS_MAG_00001__testmultiplegenomes.RAST.CDS.1384 or Shewanella_sp._NWS_MAG_00001__testmultiplegenomes.RAST.CDS.2428 or Shewanella_sp._NWS_MAG_00001__testmultiplegenomes.RAST.CDS.2839) or (Shewanella_sp._NWS_MAG_00001__testmultiplegenomes.RAST.CDS.2429 or Shewanella_sp._NWS_MAG_00001__testmultiplegenomes.RAST.CDS.2838 or Shewanella_sp._NWS_MAG_00001__testmultiplegenomes.RAST.CDS.1383) or (Shewanella_sp._NWS_MAG_00001__testmultiplegenomes.RAST.CDS.1382 or Shewanella_sp._NWS_MAG_00001__testmultiplegenomes.RAST.CDS.2838)

37. Purine-Nucleoside Phosphorylase (Xanthosine) (PUNP7), EC 2.4.2.-, 2.4.2.1
   hydrogenphosphate + xanthosine <-> alpha-D-Ribose 1-phosphate + Xanthine  (cytosol)
   Genes: Shewanella_sp._NWS_MAG_00001__testmultiplegenomes.RAST.CDS.2022 or Shewanella_sp._NWS_MAG_00001__testmultiplegenomes.RAST.CDS.384

38. Purine-Nucleoside Phosphorylase (Adenosine) (PUNP1), EC 2.4.2.1
   Adenosine + hydrogenphosphate <-> Adenine + alpha-D-Ribose 1-phosphate  (cytosol)
   Genes: Shewanella_sp._NWS_MAG_00001__testmultiplegenomes.RAST.CDS.2022 or Shewanella_sp._NWS_MAG_00001__testmultiplegenomes.RAST.CDS.384

39. IMP Dehydrogenase (IMPD), EC 1.1.1.205
   Water + IMP + Nicotinamide adenine dinucleotide -> proton + Nicotinamide adenine dinucleotide - reduced + Xanthosine 5-phosphate  (cytosol)
   Genes: Shewanella_sp._NWS_MAG_00001__testmultiplegenomes.RAST.CDS.2237

40. GMP Synthase (GMPS2), EC 6.3.5.2
   ATP + L-glutamine + Water + Xanthosine 5-phosphate -> AMP + L-glutamate + GMP + 2 proton + Diphosphate  (cytosol)
   Genes: Shewanella_sp._NWS_MAG_00001__testmultiplegenomes.RAST.CDS.2238 or Shewanella_sp._NWS_MAG_00001__testmultiplegenomes.RAST.CDS.2238

41. Guanylate Kinase (GMP:ATP) (GK1), EC 2.7.4.8
   ATP + GMP <-> ADP + GDP  (cytosol)
   Genes: Shewanella_sp._NWS_MAG_00001__testmultiplegenomes.RAST.CDS.847

42. guanylate kinase (GMPdATP) (GK2), EC 2.7.4.8
   dATP + GMP <-> dADP + GDP  (cytosol)
   Genes: Shewanella_sp._NWS_MAG_00001__testmultiplegenomes.RAST.CDS.847

43. Nucleoside-Diphosphate Kinase (ATP:dADP) (NDPK8), EC 2.7.4.6
   ATP + dADP <-> ADP + dATP  (cytosol)
   Genes: Shewanella_sp._NWS_MAG_00001__testmultiplegenomes.RAST.CDS.12

44. ATP:AMP Phosphotransferase Ec:2.7.4.11 (r0345)
   ATP + dAMP(2-) <-> ADP + dADP  (cytosol)
   Genes: Shewanella_sp._NWS_MAG_00001__testmultiplegenomes.RAST.CDS.3249

45. 5-Nucleotidase (GMP) (NTD9), EC 3.1.3.5
   GMP + Water -> Guanosine + hydrogenphosphate  (cytosol)
   Genes: Shewanella_sp._NWS_MAG_00001__testmultiplegenomes.RAST.CDS.2993 or (Shewanella_sp._NWS_MAG_00001__testmultiplegenomes.RAST.CDS.246 or Shewanella_sp._NWS_MAG_00001__testmultiplegenomes.RAST.CDS.1879) or Shewanella_sp._NWS_MAG_00001__testmultiplegenomes.RAST.CDS.2993

46. guanosine kinase (GSNK), EC 2.7.1.73
   ATP + Guanosine -> ADP + GMP + proton  (cytosol)
   Genes: Shewanella_sp._NWS_MAG_00001__testmultiplegenomes.RAST.CDS.1438

47. 5-Nucleotidase (XMP) (NTD10), EC 3.1.3.5
   Water + Xanthosine 5-phosphate -> hydrogenphosphate + xanthosine  (cytosol)
   Genes: Shewanella_sp._NWS_MAG_00001__testmultiplegenomes.RAST.CDS.2993 or (Shewanella_sp._NWS_MAG_00001__testmultiplegenomes.RAST.CDS.1879 or Shewanella_sp._NWS_MAG_00001__testmultiplegenomes.RAST.CDS.246) or Shewanella_sp._NWS_MAG_00001__testmultiplegenomes.RAST.CDS.2993

48. Nucleoside-Diphosphate Kinase (ATP:GDP) (NDPK1), EC 2.7.4.6
   ATP + GDP <-> ADP + GTP  (cytosol)
   Genes: Shewanella_sp._NWS_MAG_00001__testmultiplegenomes.RAST.CDS.12

49. Nucleoside-Diphosphate Kinase (ATP:DIDP) (NDPK10), EC 2.7.4.6
   ATP + dIDP <-> ADP + dITP(4-)  (cytosol)
   Genes: Shewanella_sp._NWS_MAG_00001__testmultiplegenomes.RAST.CDS.12

50. 5-Nucleotidase (dAMP) (NTD6), EC 3.1.3.5, 3.1.3.89
   dAMP(2-) + Water -> 2-deoxyadenosine + hydrogenphosphate  (cytosol)
   Genes: (Shewanella_sp._NWS_MAG_00001__testmultiplegenomes.RAST.CDS.246 or Shewanella_sp._NWS_MAG_00001__testmultiplegenomes.RAST.CDS.1879) or Shewanella_sp._NWS_MAG_00001__testmultiplegenomes.RAST.CDS.2993 or Shewanella_sp._NWS_MAG_00001__testmultiplegenomes.RAST.CDS.2993

51. Deoxyadenosine Deaminase (DADA), EC 3.5.4.4
   2-deoxyadenosine + Water + proton -> Deoxyinosine + Ammonium  (cytosol)
   Genes: Shewanella_sp._NWS_MAG_00001__testmultiplegenomes.RAST.CDS.1985

52. 5-Nucleotidase (AMP) (NTD7), EC 3.1.3.5
   AMP + Water -> Adenosine + hydrogenphosphate  (cytosol)
   Genes: Shewanella_sp._NWS_MAG_00001__testmultiplegenomes.RAST.CDS.2993 or (Shewanella_sp._NWS_MAG_00001__testmultiplegenomes.RAST.CDS.1879 or Shewanella_sp._NWS_MAG_00001__testmultiplegenomes.RAST.CDS.246)

53. nucleoside-triphosphatase (GTP) (NTP3), EC 3.6.1.15, 3.6.1.5, 3.6.5.1
   GTP + Water -> GDP + proton + hydrogenphosphate  (cytosol)
   Genes: Shewanella_sp._NWS_MAG_00001__testmultiplegenomes.RAST.CDS.936

54. Nucleoside triphosphate pyrophosphorylase (atp) (NTPP6), EC 3.6.1.8, 3.6.1.9
   ATP + Water -> AMP + proton + Diphosphate  (cytosol)
   Genes: Shewanella_sp._NWS_MAG_00001__testmultiplegenomes.RAST.CDS.944 or Shewanella_sp._NWS_MAG_00001__testmultiplegenomes.RAST.CDS.2039

55. Ribonucleoside-Diphosphate Reductase (ADP) (RNDR1), EC 1.17.4.1
   ADP + Reduced thioredoxin -> dADP + Water + Oxidized thioredoxin  (cytosol)
   Genes: Shewanella_sp._NWS_MAG_00001__testmultiplegenomes.RAST.CDS.1053 or Shewanella_sp._NWS_MAG_00001__testmultiplegenomes.RAST.CDS.1052

56. Ribonucleoside-Diphosphate Reductase (GDP) (RNDR2), EC 1.17.4.1
   GDP + Reduced thioredoxin -> dGDP + Water + Oxidized thioredoxin  (cytosol)
   Genes: Shewanella_sp._NWS_MAG_00001__testmultiplegenomes.RAST.CDS.1876 or Shewanella_sp._NWS_MAG_00001__testmultiplegenomes.RAST.CDS.1053 or Shewanella_sp._NWS_MAG_00001__testmultiplegenomes.RAST.CDS.1052

57. Deoxyguanylate Kinase (dGMP:ATP) (DGK1), EC 2.7.4.12, 2.7.4.13, 2.7.4.8
   ATP + dGMP <-> ADP + dGDP  (cytosol)
   Genes: Shewanella_sp._NWS_MAG_00001__testmultiplegenomes.RAST.CDS.847

58. Nucleoside-Diphosphate Kinase (ATP:dGDP) (NDPK5), EC 2.7.4.6
   ATP + dGDP <-> ADP + dGTP  (cytosol)
   Genes: Shewanella_sp._NWS_MAG_00001__testmultiplegenomes.RAST.CDS.12

59. Nucleoside triphosphate pyrophosphorylase (dgtp) (NTPP1), EC 3.6.1.-, 3.6.1.19, 3.6.1.9
   dGTP + Water -> dGMP + proton + Diphosphate  (cytosol)
   Genes: Shewanella_sp._NWS_MAG_00001__testmultiplegenomes.RAST.CDS.944

60. 5-Nucleotidase (dGMP) (NTD8), EC 3.1.3.5, 3.1.3.89
   dGMP + Water -> Deoxyguanosine + hydrogenphosphate  (cytosol)
   Genes: Shewanella_sp._NWS_MAG_00001__testmultiplegenomes.RAST.CDS.2993 or Shewanella_sp._NWS_MAG_00001__testmultiplegenomes.RAST.CDS.2993 or (Shewanella_sp._NWS_MAG_00001__testmultiplegenomes.RAST.CDS.246 or Shewanella_sp._NWS_MAG_00001__testmultiplegenomes.RAST.CDS.1879)

61. Ribonucleoside-Diphosphate Reductase (UDP) (RNDR4), EC 1.17.4.1
   Reduced thioredoxin + UDP -> dUDP + Water + Oxidized thioredoxin  (cytosol)
   Genes: Shewanella_sp._NWS_MAG_00001__testmultiplegenomes.RAST.CDS.1053 or Shewanella_sp._NWS_MAG_00001__testmultiplegenomes.RAST.CDS.1052

62. ATP:dUMP Phosphotransferase (URIDK3)
   ATP + dUMP <-> ADP + dUDP  (cytosol)
   Genes: Shewanella_sp._NWS_MAG_00001__testmultiplegenomes.RAST.CDS.1058 or Shewanella_sp._NWS_MAG_00001__testmultiplegenomes.RAST.CDS.2002

63. ribonucleoside-triphosphate reductase (ATP) (RNTR1), EC 1.17.4.2
   ATP + Reduced thioredoxin -> dATP + Water + Oxidized thioredoxin  (cytosol)
   Genes: Shewanella_sp._NWS_MAG_00001__testmultiplegenomes.RAST.CDS.2483 or Shewanella_sp._NWS_MAG_00001__testmultiplegenomes.RAST.CDS.2756

64. ribonucleoside-triphosphate reductase (GTP) (RNTR2), EC 1.17.4.2
   GTP + Reduced thioredoxin -> dGTP + Water + Oxidized thioredoxin  (cytosol)
   Genes: Shewanella_sp._NWS_MAG_00001__testmultiplegenomes.RAST.CDS.2756 or Shewanella_sp._NWS_MAG_00001__testmultiplegenomes.RAST.CDS.2483

65. Sulfate Adenylyltransferase (SADT), EC 2.7.7.4
   ATP + proton + sulfate -> 5-adenylyl sulfate(2-) + Diphosphate  (cytosol)
   Genes: Shewanella_sp._NWS_MAG_00001__testmultiplegenomes.RAST.CDS.456 or Shewanella_sp._NWS_MAG_00001__testmultiplegenomes.RAST.CDS.457

66. Adenylyl-Sulfate Kinase (ADSK), EC 2.7.1.25
   5-adenylyl sulfate(2-) + ATP -> ADP + proton + Phosphoadenosine phosphosulfate  (cytosol)
   Genes: Shewanella_sp._NWS_MAG_00001__testmultiplegenomes.RAST.CDS.459

67. Thymidylate Synthase (TMDS), EC 2.1.1.45
   dUMP + 5,10-Methylenetetrahydrofolate -> 7,8-Dihydrofolate + dTMP  (cytosol)
   Genes: Shewanella_sp._NWS_MAG_00001__testmultiplegenomes.RAST.CDS.204 or Shewanella_sp._NWS_MAG_00001__testmultiplegenomes.RAST.CDS.819

68. DTMP Kinase (DTMPK), EC 2.7.4.12, 2.7.4.13, 2.7.4.9
   ATP + dTMP -> ADP + dTDP  (cytosol)
   Genes: Shewanella_sp._NWS_MAG_00001__testmultiplegenomes.RAST.CDS.1058 or Shewanella_sp._NWS_MAG_00001__testmultiplegenomes.RAST.CDS.2002

69. Nucleoside-Diphosphate Kinase (ATP:dTDP) (NDPK4), EC 2.7.4.6
   ATP + dTDP <-> ADP + dTTP  (cytosol)
   Genes: Shewanella_sp._NWS_MAG_00001__testmultiplegenomes.RAST.CDS.12

70. Nucleoside triphosphate pyrophosphorylase (dttp) (NTPP7), EC 3.6.1.19, 3.6.1.9
   dTTP + Water -> dTMP + proton + Diphosphate  (cytosol)
   Genes: Shewanella_sp._NWS_MAG_00001__testmultiplegenomes.RAST.CDS.944

71. ITPcytidine 5-phosphotransferase (CYTDK3)
   Cytidine + ITP(3-) -> CMP + proton + IDP(3-)  (cytosol)
   Genes: Shewanella_sp._NWS_MAG_00001__testmultiplegenomes.RAST.CDS.1998

72. Nucleoside-Diphosphate Kinase (ATP:IDP) (NDPK9), EC 2.7.4.6
   ATP + IDP(3-) <-> ADP + ITP(3-)  (cytosol)
   Genes: Shewanella_sp._NWS_MAG_00001__testmultiplegenomes.RAST.CDS.12